490.259 (emmamglass/ProbioticsAndWomensHealth): Arginine and proline metabolism
Organism: Neisseria sicca
23 reactions and 21 genes.
The model file names no subsystems; reactions are grouped by the subsystem or pathway that their identifiers have in BiGG, VMH, KEGG or MetaCyc, so a group may be only a fragment of its pathway.
Gene identifiers with a prefix, such as ndp:E2C04_14660, appear to be sequence matches in KEGG and can belong to other species.

1. Urea-1-carboxylate amidohydrolase, EC 3.5.1.54
   Allophanate + H2O + 3 H+ -> 2 CO2 + 2 NH3  (cytosol)
   Genes: ndp:E2C04_14660

2. 2-N-acetyl-L-ornithine:2-oxoglutarate 5-aminotransferase, EC 2.6.1.11
   N-Acetylornithine + 2-Oxoglutarate <-> L-Glutamate + 2-Acetamido-5-oxopentanoate  (cytosol)
   Genes: nsi:A6J88_09385

3. Amino-Acid N-Acetyltransferase, EC 2.3.1.1
   Acetyl-CoA + L-Glutamate -> CoA + H+ + N-Acetyl-L-glutamate  (cytosol)
   Genes: nmj:NM96_12390 or nsi:A6J88_02310 or mhas:MHAS_02385

4. ACETYLGLUTKIN-RXN, EC 2.7.2.8
   N-Acetyl-L-glutamate + ATP <-> ADP + n-acetylglutamyl-phosphate  (cytosol)
   Genes: nmj:NM96_03560

5. N-Acetyl-G-Glutamyl-Phosphate Reductase, Irreversible, Mitochondrial, EC 1.2.1.38
   n-acetylglutamyl-phosphate + NADPH + H+ <-> 2-Acetamido-5-oxopentanoate + NADP + Phosphate  (cytosol)
   Genes: nmj:NM96_13165

6. 2-N-acetyl-L-ornithine:L-glutamate N-acetyltransferase, EC 2.3.1.35
   L-Glutamate + N-Acetylornithine <-> Ornithine + N-Acetyl-L-glutamate  (cytosol)
   Genes: nsi:A6J88_02310

7. L-Ornithine Ammonia-Lyase (Cyclizing; L-Proline-Forming), EC 4.3.1.12
   Ornithine -> L-Proline + NH3  (cytosol)
   Genes: lib:E4T55_13080

8. 1-pyrroline-5-carboxylate reductase, EC 1.5.1.2
   NADP + L-Proline <-> NADPH + 2 H+ + 1-Pyrroline-5-carboxylate  (cytosol)
   Genes: nsi:A6J88_03750 or aka:TKWG_11425

9. 1-pyrroline-5-carboxylate reductase, EC 1.5.1.2
   NAD + L-Proline <-> NADH + 2 H+ + 1-Pyrroline-5-carboxylate  (cytosol)
   Genes: nsi:A6J88_03750 or aka:TKWG_11425

10. Carbamoyl-phosphate:L-ornithine carbamoyltransferase, EC 2.1.3.3
   Ornithine + Carbamoylphosphate -> Phosphate + H+ + Citrulline  (cytosol)
   Genes: nsi:A6J88_12935

11. ATP-L-glutamate 5-phosphotransferase, EC 2.7.2.11
   ATP + L-Glutamate <-> L-Glutamyl 5-phosphate + ADP  (cytosol)
   Genes: nsi:A6J88_02710

12. Glutamate-5-Semialdehyde Dehydrogenase, Glyoxysome, EC 1.2.1.41
   NADPH + H+ + L-Glutamyl 5-phosphate -> NADP + Phosphate + L-Glutamate5-semialdehyde  (cytosol)
   Genes: nsi:A6J88_07370

13. L-Glutamate 5-semialdehyde:NAD+ oxidoreductase, EC 1.2.1.88, 1.5.1.12
   L-Glutamate5-semialdehyde + H2O + NAD <-> NADH + L-Glutamate + 2 H+  (cytosol)
   Genes: nsi:A6J88_01190

14. L-erythro-4-Hydroxyglutamate:2-oxoglutarate aminotransferase, EC 2.6.1.1, 2.6.1.23
   (2S,4R)-2-amino-4-hydroxypentanedioate + 2-Oxoglutarate <-> (2R)-2-hydroxy-4-oxopentanedioate + L-Glutamate  (cytosol)
   Genes: nmj:NM96_09765 or pmut:DPM13_18890

15. 4-Guanidinobutanamide amidohydrolase, EC 3.5.1.4
   4-Guanidinobutanamide + H2O -> 4-Guanidinobutanoate + NH3  (cytosol)
   Genes: vei:Veis_0353 or nsi:A6J88_02270

16. rxn05124, EC 1.4.3.-, 1.4.3.M3
   gamma-L-Glutamylputrescine + H2O + O2 -> gamma-glutamyl-gamma-butyraldehyde + NH3 + H2O2  (cytosol)
   Genes: nsi:A6J88_11280

17. L-erythro-4-Hydroxyglutamate:NAD+ oxidoreductase, EC 1.5.1.12, 1.5.99.8
   4-Hydroxy-L-glutamate + NADH + 2 H+ <-> L-4-Hydroxyglutamatesemialdehyde + H2O + NAD  (cytosol)
   Genes: nsi:A6J88_01190

18. HPROa, EC 1.5.1.2
   trans-4-Hydroxy-L-proline + NAD <-> 3-Hydroxy-L-1-pyrroline-5-carboxylate + NADH + 2 H+  (cytosol)
   Genes: nsi:A6J88_03750 or aka:TKWG_11425

19. L-hydroxyproline dehydrogenase (NADP), EC 1.5.1.2
   NADP + trans-4-Hydroxy-L-proline <-> NADPH + 2 H+ + 3-Hydroxy-L-1-pyrroline-5-carboxylate  (cytosol)
   Genes: nsi:A6J88_03750 or aka:TKWG_11425

20. N4-Acetylaminobutanal:NAD+ oxidoreductase, EC 1.2.1.3
   N4-Acetylaminobutanal + H2O + NAD <-> 4-Acetamidobutanoate + NADH + 2 H+  (cytosol)
   Genes: nsi:A6J88_06175

21. 4-Aminobutyraldehyde:NAD+ oxidoreductase, EC 1.2.1.3
   4-Aminobutanal + H2O + NADP <-> GABA + NADPH + 2 H+  (cytosol)
   Genes: nsi:A6J88_06175

22. 1-pyrroline dehydrogenase, EC 1.2.1.-, 1.2.1.19, 1.2.1.3
   H2O + NAD + 4-Aminobutanal <-> NADH + 2 H+ + GABA  (cytosol)
   Genes: nsi:A6J88_06175

23. Creatinine iminohydrolase, EC 3.5.4.1, 3.5.4.21
   Creatinine + H2O + H+ <-> N-Methylhydantoin + NH3  (cytosol)
   Genes: nma:NMA1129

Genes: ndp:E2C04_14660, nmj:NM96_13165, nmj:NM96_03560, lib:E4T55_13080, nsi:A6J88_09385, nmj:NM96_12390, nsi:A6J88_02310, mhas:MHAS_02385, vei:Veis_0353, nsi:A6J88_02270, nsi:A6J88_11280, nsi:A6J88_02710, nsi:A6J88_01190, nsi:A6J88_12935, nmj:NM96_09765, pmut:DPM13_18890, nsi:A6J88_03750, aka:TKWG_11425, nsi:A6J88_07370, nsi:A6J88_06175, nma:NMA1129